One subsystem of Faecalibacterium_prausnitzii_SL3_3_kbase_refined (hzauzqy/Exogenous-Nutrients), a genome-scale metabolic model of Faecalibacterium prausnitzii: 4 reactions and 7 genes.

- 4-fumarylacetoacetate(2-) + H2O -> Acetoacetate + Fumarate + H+ in the cytosol. Fumarylacetoacetase (EC 3.7.1.2), encoded by Faecalibacterium_prausnitzii_SL3_3.fna_assembly.RAST.CDS.1995.
- NAD+ + Prephenate -> 3-(4-hydroxyphenyl)pyruvate + CO2 + NADH in the cytosol. prephenate dehydrogenase (EC 1.3.1.12), encoded by Faecalibacterium_prausnitzii_SL3_3.fna_assembly.RAST.CDS.1138 or Faecalibacterium_prausnitzii_SL3_3.fna_assembly.RAST.CDS.1139.
- 2-Oxoglutarate + L-tyrosine <-> 3-(4-hydroxyphenyl)pyruvate + L-glutamate in the cytosol. Tyrosine Transaminase (EC 2.6.1.1, 2.6.1.5, 2.6.1.57), encoded by Faecalibacterium_prausnitzii_SL3_3.fna_assembly.RAST.CDS.93 or Faecalibacterium_prausnitzii_SL3_3.fna_assembly.RAST.CDS.93 or Faecalibacterium_prausnitzii_SL3_3.fna_assembly.RAST.CDS.1893 or Faecalibacterium_prausnitzii_SL3_3.fna_assembly.RAST.CDS.372 or Faecalibacterium_prausnitzii_SL3_3.fna_assembly.RAST.CDS.1928 or Faecalibacterium_prausnitzii_SL3_3.fna_assembly.RAST.CDS.93.
- NADP+ + Prephenate -> 3-(4-hydroxyphenyl)pyruvate + CO2 + NADPH in the cytosol. PrephenateNADP+ oxidoreductase(decarboxylating) (EC 1.3.1.13), encoded by Faecalibacterium_prausnitzii_SL3_3.fna_assembly.RAST.CDS.1138.

Subsystem: Tyrosine metabolism